# Cardiolipin Biosynthesis CL(i-12:0/i-22:0/i-16:0/a-21:0) (SMP0054477, PW055385)

Organism: Homo sapiens
Category: Disease

## Reactions and transport
1. NADH + Dihydroxyacetone phosphate + Hydrogen Ion => NAD + Glycerol 3-phosphate; catalyst: Glycerol-3-phosphate dehydrogenase [NAD(+)], cytoplasmic (GPD1)
2. Isododecanoyl-CoA + Glycerol 3-phosphate => Coenzyme A + LPA(i-12:0/0:0); catalyst: Glycerol-3-phosphate acyltransferase 1, mitochondrial (GPAM)
3. LPA(i-12:0/0:0) + Isodocosanoyl-CoA => Coenzyme A + PA(i-12:0/i-22:0); catalyst: 1-acyl-sn-glycerol-3-phosphate acyltransferase epsilon (AGPAT5)
4. PA(i-12:0/i-22:0) + Cytidine triphosphate => CDP-DG(i-12:0/i-22:0) + Pyrophosphate; catalyst: Phosphatidate cytidylyltransferase 2 (CDS2); EC 2.7.7.41
5. CDP-DG(i-12:0/i-22:0) + Glycerol 3-phosphate => Cytidine monophosphate + PGP(i-12:0/i-22:0); catalyst: CDP-diacylglycerol--glycerol-3-phosphate 3-phosphatidyltransferase, mitochondrial (PGS1); EC 2.7.8.5
6. Water + PGP(i-12:0/i-22:0) => PG(i-12:0/i-22:0) + Phosphate; catalyst: Phosphatidylglycerophosphatase and protein-tyrosine phosphatase 1 (PTPMT1)
7. PG(i-12:0/i-22:0) + CDP-DG(i-16:0/a-21:0) => Cytidine monophosphate + CL(i-12:0/i-22:0/i-16:0/a-21:0); catalyst: Cardiolipin synthase (CRLS1)

## Linked pathways
Glycolysis via Dihydroxyacetone phosphate

## Proteins
Phosphatidate cytidylyltransferase 2 (CDS2, O95674); Cardiolipin synthase (CRLS1, Q9UJA2); CDP-diacylglycerol--glycerol-3-phosphate 3-phosphatidyltransferase, mitochondrial (PGS1, Q32NB8); Glycerol-3-phosphate acyltransferase 1, mitochondrial (GPAM, Q9HCL2); Glycerol-3-phosphate dehydrogenase [NAD(+)], cytoplasmic (GPD1, P21695); Phosphatidylglycerophosphatase and protein-tyrosine phosphatase 1 (PTPMT1, Q8WUK0); 1-acyl-sn-glycerol-3-phosphate acyltransferase epsilon (AGPAT5, Q9NUQ2)

## Metabolites
CDP-DG(i-12:0/i-22:0); CDP-DG(i-16:0/a-21:0); CL(i-12:0/i-22:0/i-16:0/a-21:0); Coenzyme A; Cytidine monophosphate; Cytidine triphosphate; Dihydroxyacetone phosphate; Glycerol 3-phosphate; Hydrogen Ion; Isodocosanoyl-CoA; Isododecanoyl-CoA; LPA(i-12:0/0:0); NAD; NADH; PA(i-12:0/i-22:0); PG(i-12:0/i-22:0); PGP(i-12:0/i-22:0); Phosphate; Pyrophosphate; Water

## Summary
Cardiolipin (CL) is an important component of the inner mitochondrial membrane where it constitutes about 20% of the total lipid composition. It is essential for the optimal function of numerous enzymes that are involved in mitochondrial energy metabolism. (Wikipedia) Cardiolipin biosynthesis occurs mainly in the mitochondria, but there also exists an alternative synthesis route for CDP-diacylglycerol that takes place in the endoplasmic reticulum. This second route may supplement this pathway. All membrane-localized enzymes are coloured dark green in the image. First, dihydroxyacetone phosphate (or glycerone phosphate) from glycolysis is used by the cytosolic enzyme glycerol-3-phosphate dehydrogenase [NAD(+)] to synthesize sn-glycerol 3-phosphate. Second, the mitochondrial outer membrane enzyme glycerol-3-phosphate acyltransferase esterifies an acyl-group to the sn-1 position of sn-glycerol 3-phosphate to form 1-acyl-sn-glycerol 3-phosphate (lysophosphatidic acid or LPA). Third, the enzyme 1-acyl-sn-glycerol-3-phosphate acyltransferase converts LPA into phosphatidic acid (PA or 1,2-diacyl-sn-glycerol 3-phosphate) by esterifying an acyl-group to the sn-2 position of the glycerol backbone. PA is then transferred to the inner mitochondrial membrane to continue cardiolipin synthesis. Fourth, magnesium-dependent phosphatidate cytidylyltransferase catalyzes the conversion of PA into CDP-diacylglycerol. Fifth, CDP-diacylglycerol--glycerol-3-phosphate 3-phosphatidyltransferase synthesizes phosphatidylglycerophosphate (PGP). Sixth, phosphatidylglycerophosphatase and protein-tyrosine phosphatase dephosphorylates PGP to form phosphatidylglycerol (PG). Last, cardiolipin synthase catalyzes the synthesis of cardiolipin by transferring a phosphatidyl group from a second CDP-diacylglycerol to PG. It requires a divalent metal cation cofactor. Newly synthesized cardiolipins undergo remodeling, a process carried out by the enzyme tafazzin. A mutated tafazzin gene disrupts this post-synthetic remodeling and causes Barth syndrome (BTHS), an X-linked human disease (PMID: 16973164). BTHS patients seem to lack acyl specificity and consequently, many potential cardiolipin species can exist (PMID: 16226238).

## References
PMID 16678169, PMID 21173190, PMID 22409430, PMID 18238778, PMID 16460752, PMID 24549054, PMID 7772607, PMID 14702039, PMID 17974005